One subsystem of iPAU1129 (draeger-lab/SBMLsqueezer), a genome-scale metabolic model of Pseudomonas aeruginosa UCBPP-PA14: 4 reactions and 5 genes.

- CoA + Itaconate + GTP ⇌ Phosphate + GDP + Itaconyl-CoA in the cytoplasm. Itaconyl-CoA synthetase (EC 6.2.1.4), encoded by PA14_43950 and PA14_43940.
- H2O + Itaconyl-CoA ⇌ L-Citramalyl-CoA in the cytoplasm. Itaconyl-CoA hydratase, encoded by PA14_52910.
- L-Citramalyl-CoA ⇌ Acetyl-CoA + Pyruvate in the cytoplasm. Citramalyl-CoA lyase (EC 4.1.3.24, 4.1.3.25), encoded by PA14_52850.
- Succinyl-CoA + Itaconate ⇌ Succinate + Itaconyl-CoA in the cytoplasm. Succinyl-CoA:itaconate-CoA transferase (EC 2.8.3.20, 2.8.3.7), encoded by PA14_52870.

Subsystem: Carbon Metabolism